# Folate biosynthesis - Burkholderia mallei 23344
KEGG pathway bmal00790
Organism: Burkholderia mallei 23344 (Prokaryotes > Bacteria > Betaproteobacteria > Burkholderia)
Derived from the reference map by orthology, which does not show that the pathway is active here.
Class: Metabolism > Metabolism of cofactors and vitamins

Tetrahydrofolate biosynthesis, GTP => THF (module M00126, complete in this genome):
(1) GTP => Formamidopyrimidine nucleoside triphosphate. GTP + H2O <=> Formamidopyrimidine nucleoside triphosphate (R00428, EC 3.5.4.16). Catalysed by GTP cyclohydrolase IA: folE (DM55_3655), DM55_4571, DM55_4715; GTP cyclohydrolase IB: folE2 (DM55_3407).
(2) Formamidopyrimidine nucleoside triphosphate => 2,5-Diaminopyrimidine nucleoside triphosphate. Formamidopyrimidine nucleoside triphosphate + H2O <=> 2,5-Diaminopyrimidine nucleoside triphosphate + Formate (R05046, EC 3.5.4.16). Catalysed by GTP cyclohydrolase IA: folE, DM55_4571, DM55_4715; GTP cyclohydrolase IB: folE2.
(3) 2,5-Diaminopyrimidine nucleoside triphosphate <=> 2,5-Diamino-6-(5'-triphosphoryl-3',4'-trihydroxy-2'-oxopentyl)-amino-4-oxopyrimidine (R05048, EC 3.5.4.16). Catalysed by GTP cyclohydrolase IA: folE, DM55_4571, DM55_4715; GTP cyclohydrolase IB: folE2.
(4) 2,5-Diamino-6-(5'-triphosphoryl-3',4'-trihydroxy-2'-oxopentyl)-amino-4-oxopyrimidine => 7,8-Dihydroneopterin 3'-triphosphate. 7,8-Dihydroneopterin 3'-triphosphate + H2O <=> 2,5-Diamino-6-(5'-triphosphoryl-3',4'-trihydroxy-2'-oxopentyl)-amino-4-oxopyrimidine (R04639, EC 3.5.4.16). Catalysed by GTP cyclohydrolase IA: folE, DM55_4571, DM55_4715; GTP cyclohydrolase IB: folE2.
(5) 7,8-Dihydroneopterin 3'-triphosphate => Dihydroneopterin phosphate. 7,8-Dihydroneopterin 3'-triphosphate + H2O <=> Dihydroneopterin phosphate + Diphosphate (R04638, EC 3.6.1.67). Catalysed by dihydroneopterin triphosphate diphosphatase: DM55_1597.
(6) Dihydroneopterin phosphate => 7,8-Dihydroneopterin. Reaction R04621. No gene is listed for this step.
- Alternative to steps 5-6: 7,8-Dihydroneopterin 3'-triphosphate => 7,8-Dihydroneopterin. 7,8-Dihydroneopterin 3'-triphosphate + 3 H2O <=> 7,8-Dihydroneopterin + 3 Orthophosphate (R04620, EC 3.1.3.1). Catalysed by alkaline phosphatase: DM55_594, DM55_595.
(7) 7,8-Dihydroneopterin => 6-(Hydroxymethyl)-7,8-dihydropterin. 7,8-Dihydroneopterin <=> Glycolaldehyde + 6-(Hydroxymethyl)-7,8-dihydropterin (R03504, EC 4.1.2.25). Catalysed by 7,8-dihydroneopterin aldolase/epimerase/oxygenase: DM55_4456, DM55_578.
(8) 6-(Hydroxymethyl)-7,8-dihydropterin => 6-Hydroxymethyl-7,8-dihydropterin diphosphate. ATP + 6-(Hydroxymethyl)-7,8-dihydropterin <=> AMP + 6-Hydroxymethyl-7,8-dihydropterin diphosphate (R03503, EC 2.7.6.3). Catalysed by 2-amino-4-hydroxy-6-hydroxymethyldihydropteridine diphosphokinase: folK (DM55_1462).
(9) From the product of step 7: 6-(Hydroxymethyl)-7,8-dihydropterin => Dihydropteroate. 6-(Hydroxymethyl)-7,8-dihydropterin + 4-Aminobenzoate <=> Dihydropteroate + H2O (R03066, EC 2.5.1.15). Catalysed by dihydropteroate synthase: folP (DM55_2751).
(10) From the product of step 8: 6-Hydroxymethyl-7,8-dihydropterin diphosphate => Dihydropteroate. 6-Hydroxymethyl-7,8-dihydropterin diphosphate + 4-Aminobenzoate <=> Diphosphate + Dihydropteroate (R03067, EC 2.5.1.15). Catalysed by dihydropteroate synthase: folP.
(11) Dihydropteroate => Dihydrofolate. ATP + Dihydropteroate + L-Glutamate <=> ADP + Orthophosphate + Dihydrofolate (R02237, EC 6.3.2.12, 6.3.2.17). Catalysed by dihydrofolate synthase / folylpolyglutamate synthase: folC (DM55_3294).
(12) Dihydrofolate <=> Tetrahydrofolate. Tetrahydrofolate + NAD+ <=> Dihydrofolate + NADH + H+ (R00936, EC 1.5.1.3). Catalysed by dihydrofolate reductase: DM55_1875. Alternatively: Tetrahydrofolate + NADP+ <=> Dihydrofolate + NADPH + H+ (R00939, EC 1.5.1.3). Catalysed by dihydrofolate reductase: DM55_1875.

PreQ1 biosynthesis, GTP => 7-Aminomethyl-7-deazaguanine (module M00988, complete in this genome):
(1) GTP => Formamidopyrimidine nucleoside triphosphate. Reaction R00428 (folE, DM55_4571, DM55_4715, folE2), as in step 1 of module M00126.
(2) Formamidopyrimidine nucleoside triphosphate => 2,5-Diaminopyrimidine nucleoside triphosphate. Reaction R05046 (folE, DM55_4571, DM55_4715, folE2), as in step 2 of module M00126.
(3) 2,5-Diaminopyrimidine nucleoside triphosphate => 2,5-Diamino-6-(5'-triphosphoryl-3',4'-trihydroxy-2'-oxopentyl)-amino-4-oxopyrimidine. Reaction R05048 (folE, DM55_4571, DM55_4715, folE2), as in step 3 of module M00126.
(4) 2,5-Diamino-6-(5'-triphosphoryl-3',4'-trihydroxy-2'-oxopentyl)-amino-4-oxopyrimidine => 7,8-Dihydroneopterin 3'-triphosphate. Reaction R04639 (folE, DM55_4571, DM55_4715, folE2), as in step 4 of module M00126.
(5) 7,8-Dihydroneopterin 3'-triphosphate => 6-Carboxy-5,6,7,8-tetrahydropterin. 7,8-Dihydroneopterin 3'-triphosphate + H2O <=> 6-Carboxy-5,6,7,8-tetrahydropterin + Acetaldehyde + Triphosphate (R09959, EC 4.1.2.50). Catalysed by 6-pyruvoyltetrahydropterin/6-carboxytetrahydropterin synthase: queD (DM55_1559).
(6) 6-Carboxy-5,6,7,8-tetrahydropterin => 7-Carboxy-7-carbaguanine. 6-Carboxy-5,6,7,8-tetrahydropterin <=> 7-Carboxy-7-carbaguanine + Ammonia (R10002, EC 4.3.99.3). Catalysed by 7-carboxy-7-deazaguanine synthase: DM55_1558.
(7) 7-Carboxy-7-carbaguanine => 7-Cyano-7-carbaguanine. 2 ATP + Ammonia + 7-Carboxy-7-carbaguanine <=> 2 AMP + 2 Diphosphate + 7-Cyano-7-carbaguanine (R09978, EC 6.3.4.20). Catalysed by 7-cyano-7-deazaguanine synthase: queC (DM55_1557).
(8) 7-Cyano-7-carbaguanine => 7-Aminomethyl-7-carbaguanine. 7-Aminomethyl-7-carbaguanine + 2 NADP+ <=> 7-Cyano-7-carbaguanine + 2 NADPH + 2 H+ (R07605, EC 1.7.1.13). Catalysed by 7-cyano-7-deazaguanine reductase: queF (DM55_1584).

Molybdenum cofactor biosynthesis, GTP => molybdenum cofactor (module M00880, complete in this genome):
(1) GTP => (8S)-3',8-Cyclo-7,8-dihydroguanosine 5'-triphosphate. GTP + S-Adenosyl-L-methionine + Reduced acceptor <=> (8S)-3',8-Cyclo-7,8-dihydroguanosine 5'-triphosphate + 5'-Deoxyadenosine + L-Methionine + Acceptor (R09394, EC 4.1.99.22). Catalysed by GTP 3',8-cyclase: moaA (DM55_1907), DM55_260.
(2) (8S)-3',8-Cyclo-7,8-dihydroguanosine 5'-triphosphate => Precursor Z. (8S)-3',8-Cyclo-7,8-dihydroguanosine 5'-triphosphate + H2O <=> Precursor Z + Diphosphate (R11372, EC 4.6.1.17). Catalysed by cyclic pyranopterin monophosphate synthase: moaC (DM55_1680).
(3) Precursor Z => Molybdopterin. Precursor Z + 2 Thiocarboxy-[sulfur-carrier protein] <=> Molybdopterin + 2 Sulfur-carrier protein (R09395, EC 2.8.1.12). Catalysed by molybdopterin synthase catalytic subunit: DM55_19.
(4) Molybdopterin => Adenylated molybdopterin. ATP + Molybdopterin <=> Diphosphate + Adenylated molybdopterin (R09726, EC 2.7.7.75). Catalysed by molybdopterin adenylyltransferase: DM55_1870.
(5) Adenylated molybdopterin => Molybdoenzyme molybdenum cofactor. Adenylated molybdopterin + Molybdate <=> Molybdoenzyme molybdenum cofactor + AMP + H2O (R09735, EC 2.10.1.1). Catalysed by molybdopterin molybdotransferase: DM55_1905, DM55_21.

Further reactions:
- GTP => 2,5-Diamino-6-(5-phospho-D-ribosylamino)pyrimidin-4(3H)-one. GTP + 4 H2O <=> Formate + 2,5-Diamino-6-(5-phospho-D-ribosylamino)pyrimidin-4(3H)-one + 2 Orthophosphate (R00425, EC 3.5.4.25). Catalysed by GTP cyclohydrolase II: ribA (DM55_4174), DM55_4611; 3,4-dihydroxy 2-butanone 4-phosphate synthase / GTP cyclohydrolase II: ribB (DM55_2314).
- 7,8-Dihydroneopterin 3'-triphosphate => 6-Pyruvoyltetrahydropterin. 7,8-Dihydroneopterin 3'-triphosphate <=> 6-Pyruvoyltetrahydropterin + Triphosphate (R04286, EC 4.2.3.12). Catalysed by 6-pyruvoyltetrahydropterin/6-carboxytetrahydropterin synthase: queD.
- 7,8-Dihydroneopterin => 7,8-Dihydroxanthopterin. 7,8-Dihydroneopterin + Oxygen <=> 7,8-Dihydroxanthopterin + Formate + Glycolaldehyde (R11037, EC 1.13.11.81). Catalysed by 7,8-dihydroneopterin aldolase/epimerase/oxygenase: DM55_4456, DM55_578.
- 7,8-Dihydroneopterin <=> 7,8-Dihydromonapterin (R11073, EC 5.1.99.8). Catalysed by 7,8-dihydroneopterin aldolase/epimerase/oxygenase: DM55_4456, DM55_578.
- Dihydrofolate <=> Folate. Dihydrofolate + NAD+ <=> Folate + NADH + H+ (R02235, EC 1.5.1.3). Catalysed by dihydrofolate reductase: DM55_1875.
- Folate => Tetrahydrofolate. Tetrahydrofolate + 2 NAD+ <=> Folate + 2 NADH + 2 H+ (R00937, EC 1.5.1.3). Catalysed by dihydrofolate reductase: DM55_1875.
- Tetrahydrofolate <=> THF-L-glutamate. ATP + Tetrahydrofolate + L-Glutamate <=> ADP + Orthophosphate + THF-L-glutamate (R00942, EC 6.3.2.17). Catalysed by dihydrofolate synthase / folylpolyglutamate synthase: folC.
- Folate => Tetrahydrofolate. Tetrahydrofolate + 2 NADP+ <=> Folate + 2 NADPH + 2 H+ (R00940, EC 1.5.1.3). Catalysed by dihydrofolate reductase: DM55_1875.
- Dihydrofolate <=> Folate. Dihydrofolate + NADP+ <=> Folate + NADPH + H+ (R02236, EC 1.5.1.3). Catalysed by dihydrofolate reductase: DM55_1875.
- Tetrahydrobiopterin => 4a-Hydroxytetrahydrobiopterin. L-Phenylalanine + Tetrahydrobiopterin + Oxygen <=> L-Tyrosine + 4a-Hydroxytetrahydrobiopterin (R07211, EC 1.14.16.1). Catalysed by phenylalanine-4-hydroxylase: phhA (DM55_963).
- 4a-Hydroxytetrahydrobiopterin => Dihydrobiopterin. 4a-Hydroxytetrahydrobiopterin <=> Dihydrobiopterin + H2O (R04734, EC 4.2.1.96). Catalysed by 4a-hydroxytetrahydrobiopterin dehydratase: pcbd1 (DM55_962).
- 7,8-Dihydrobiopterin => Tetrahydrobiopterin. Tetrahydrobiopterin + NADP+ <=> 7,8-Dihydrobiopterin + NADPH + H+ (R11765, EC 1.5.1.3). Catalysed by dihydrofolate reductase: DM55_1875.
- Molybdoenzyme molybdenum cofactor => Guanylyl molybdenum cofactor. Molybdoenzyme molybdenum cofactor + GTP <=> Guanylyl molybdenum cofactor + Diphosphate (R11581, EC 2.7.7.77). Catalysed by molybdenum cofactor guanylyltransferase: mobA (DM55_1906).
- Chorismate => 4-Amino-4-deoxychorismate. Chorismate + L-Glutamine <=> 4-Amino-4-deoxychorismate + L-Glutamate (R01716, EC 2.6.1.85). Catalysed by para-aminobenzoate synthetase / 4-amino-4-deoxychorismate lyase: pabB (DM55_1459).
- 4-Amino-4-deoxychorismate => 4-Aminobenzoate. 4-Amino-4-deoxychorismate <=> 4-Aminobenzoate + Pyruvate (R05553, EC 4.1.3.38). Catalysed by para-aminobenzoate synthetase / 4-amino-4-deoxychorismate lyase: pabB.
- THF-polyglutamate <=> THF-polyglutamate. ATP + THF-polyglutamate(n) + L-Glutamate <=> ADP + Orthophosphate + THF-polyglutamate(n+1) (R04241, EC 6.3.2.17). Catalysed by dihydrofolate synthase / folylpolyglutamate synthase: folC.

Modules complete in this genome:
- Tetrahydrofolate biosynthesis, GTP => THF (M00126)
- Molybdenum cofactor biosynthesis, GTP => molybdenum cofactor (M00880)
- PreQ1 biosynthesis, GTP => 7-Aminomethyl-7-deazaguanine (M00988)
